Urea cycle in Escherichia coli O104 H4 str 04 8351
Subsystem of AGORA2 Escherichia coli O104 H4 str 04 8351, a genome-scale metabolic model of Escherichia coli O104 H4 str 04 8351, version 2.01. It holds 10 reactions and 21 genes.

1. N-acetylglutamate synthase (ACGS), EC 2.3.1.1
   Acetyl-CoA + L-glutamate → N-acetyl-L-glutamate(2-) + CoA + H+  (cytosol)
   Genes: 1048265.3.2194_1.peg

2. Acetylornithine deacetylase, reversible (ACODAr), EC 3.5.1.14, 3.5.1.16
   N(2)-acetyl-L-ornithine + H2O ⇌ Acetate + Ornithine  (cytosol)
   Genes: 1048265.3.2022_14.peg or 1048265.3.2823_8.peg or 1048265.3.485_14.peg or 1048265.3.950_10.peg

3. Glycine Amidinotransferase, Cytosolic (GLYAMDTRc), EC 2.1.4.1
   L-arginine + Glycine ⇌ guanidinoacetic acid + Ornithine  (cytosol)
   Genes: EUDG_RS16545 or EUDG_RS02310 or WP_000130189.1 or EUDG_RS06390 or EUDG_RS08825

4. ornithine carbamoyltransferase (OCBT), EC 2.1.3.3
   Carbamoyl phosphate + Ornithine ⇌ L-citrulline + H+ + phosphate  (cytosol)
   Genes: 1048265.3.3829_21.peg

5. Ornithine Decarboxylase (ORNDC), EC 4.1.1.17
   H+ + Ornithine → CO2 + Putrescine  (cytosol)
   Genes: (EUDG_RS14110 or EUDG_RS03235 or WP_001297242.1 or WP_000839766.1) or (WP_001120746.1 or EUDG_RS14780)

6. Spermidine Synthase (SPMS), EC 2.5.1.16
   S-Adenosylmethioninamine + Putrescine → 5-Methylthioadenosine + H+ + Spermidine  (cytosol)
   Genes: EUDG_RS05875

7. N-acetyl-g-glutamyl-phosphate reductase (AGPR), EC 1.2.1.38
   2-acetamido-5-oxopentanoate + NADP+ + phosphate ⇌ N-acetyl-L-gamma-glutamyl phosphate(3-) + H+ + NADPH  (cytosol)
   Genes: 1048265.3.3489.peg

8. Arginase (ARGN), EC 3.5.3.1
   L-arginine + H2O → Ornithine + Urea  (cytosol)
   Genes: WP_072031902.1

9. L-Glutamate 5-Semialdehyde Dehydratase (Spontaneous) (G5SADs)
   L-Glutamate 5-semialdehyde → 1-Pyrroline-5-carboxylate + H2O + H+  (cytosol)

10. L-Glutamine:Pyruvate Aminotransferase (r0156), EC 2.6.1.15
   L-glutamine + Pyruvate → 2-oxoglutaramate + L-alanine  (cytosol)
   Genes: WP_000069260.1

Genes: 1048265.3.2194_1.peg, 1048265.3.2022_14.peg, 1048265.3.2823_8.peg, 1048265.3.485_14.peg, 1048265.3.950_10.peg, 1048265.3.3489.peg, WP_072031902.1, EUDG_RS16545, EUDG_RS02310, WP_000130189.1, EUDG_RS06390, EUDG_RS08825, 1048265.3.3829_21.peg, EUDG_RS14110, EUDG_RS03235, WP_001297242.1, WP_000839766.1, WP_001120746.1, EUDG_RS14780, EUDG_RS05875, WP_000069260.1